978_or_mb1_mdr_rdr_dp_mb2_lib_bz_fix (JorgeAEP/JorgeEspejel_MasterThesis): Cofactor and Prosthetic Group Metabolism
Organism: an organism or community that the file does not name
7 reactions and 8 genes.
The model file names no subsystems; reactions are grouped by the subsystem or pathway that their identifiers have in BiGG, VMH, KEGG or MetaCyc, so a group may be only a fragment of its pathway.

1. 6-hydroxymethyl-dihydropterin pyrophosphokinase (HPPK2_1)
   6-hydroxymethyl dihydropterin + ATP -> 6-hydroxymethyl-dihydropterin pyrophosphate + AMP + H+  (cytosol)
   Genes: JMOCGI_03315

2. Nucleotide phosphatase (NP1_1)
   Nicotinate D-ribonucleoside + Phosphate <-> Nicotinate + Alpha-D-Ribose 1-phosphate + H+  (cytosol)

3. Staphyloferrin A Mediated Iron Acquisition (SMIA1)
   Iron (Fe3+) + Staphyloferrin A <-> Iron bound extracellular staphyloferrin A  (extracellular space)
   Genes: JMOCGI_01038 and JMOCGI_03611

4. Staphyloferrin B Mediated Iron Acquisition (SMIB1)
   Iron (Fe3+) + Staphyloferrin B <-> Iron bound extracellular staphyloferrin B  (extracellular space)
   Genes: JMOCGI_01038 and JMOCGI_03611

5. Hydrogen peroxide reductase (thioredoxin) (THIORDXi), EC 1.11.1.15, 1.11.1.16
   Hydrogen peroxide + Reduced thioredoxin -> 2 H2O + Oxidized thioredoxin  (cytosol)
   Genes: JMOCGI_02535 or JMOCGI_02717 or JMOCGI_03920 or (JMOCGI_02535 and JMOCGI_04062) or (JMOCGI_03920 and JMOCGI_04062)

6. GcvH-L complex ADP ribosylation (GCVHADPr)
   NAD+ + N-Lipoyl gcvh-L protein -> Nicotinamide + N-Lipoyl ADP-ribose gcvh-L protein  (cytosol)

7. GcvH-L complex reverse ADP ribosylation (GCVHRADPr)
   H2O + N-Lipoyl ADP-ribose gcvh-L protein -> ADPribose + H+ + N-Lipoyl gcvh-L protein  (cytosol)
   Genes: JMOCGI_03535